One subsystem of Bacillus_megaterium_DSM319_SEED_model (yw595/SEED), a genome-scale metabolic model of Priestia megaterium: 10 reactions and 16 genes.
The model file names no subsystems; reactions are grouped by the subsystem or pathway that their identifiers have in BiGG, VMH, KEGG or MetaCyc, so a group may be only a fragment of its pathway.

1. Nicotinate D-ribonucleoside:orthophosphate ribosyltransferase, EC 2.4.2.1
   Phosphate + Nicotinate D-ribonucleoside <-> Niacin + Ribose 1-phosphate  (cytosol)
   Genes: (peg.4378) or (peg.4003) or (peg.2538)

2. Nicotinate D-ribonucleotide:pyrophosphate phosphoribosyltransferase, EC 2.4.2.11
   PPi + Nicotinate ribonucleotide <-> H+ + PRPP + Niacin  (cytosol)
   Genes: (peg.2112) or (peg.1149)

3. Nicotinate-nucleotide:pyrophosphate phosphoribosyltransferase, EC 2.4.2.19
   2 H+ + PRPP + Quinolinate -> CO2 + PPi + Nicotinate ribonucleotide  (cytosol)
   Genes: peg.4635

4. ATP:nicotinamide-nucleotide adenylyltransferase, EC 2.7.7.18
   ATP + Nicotinate ribonucleotide <-> PPi + Deamido-NAD  (cytosol)
   Genes: (peg.2113) or (peg.4564)

5. Deamino-NAD+:ammonia ligase (AMP-forming), EC 6.3.1.5, 6.3.5.1
   ATP + NH3 + Deamido-NAD -> NAD + PPi + AMP  (cytosol)
   Genes: (peg.1150) or (peg.2114)

6. N-Ribosylnicotinamide:orthophosphate ribosyltransferase, EC 2.4.2.1
   Phosphate + N-Ribosylnicotinamide <-> Nicotinamide + Ribose 1-phosphate  (cytosol)
   Genes: (peg.4378) or (peg.4003) or (peg.2538)

7. Nicotinamide amidohydrolase, EC 3.5.1.19, 3.5.1.4
   H2O + Nicotinamide -> NH3 + Niacin  (cytosol)
   Genes: (peg.2111) or (peg.16)

8. L-aspartate oxidase, EC 1.4.3.16
   O2 + L-Aspartate -> H2O2 + H+ + Iminoaspartate  (cytosol)
   Genes: peg.4636

9. quinolinate synthase, EC 2.5.1.72
   Glycerone-phosphate + Iminoaspartate -> 2 H2O + Phosphate + H+ + Quinolinate  (cytosol)
   Genes: peg.4634

10. ATP:NAD+ 2'-phosphotransferase, EC 2.7.1.23
   ATP + NAD <-> NADP + ADP  (cytosol)
   Genes: (peg.4786) or (peg.643)

Genes: peg.4634, peg.4378, peg.4003, peg.2538, peg.2113, peg.4564, peg.2111, peg.16, peg.2112, peg.1149, peg.4635, peg.1150, peg.2114, peg.4636, peg.4786, peg.643

Subsystem: Nicotinate and nicotinamide metabolism